One subsystem of 16bestgem Thalassiosira pseudonana, a genome-scale metabolic model of Thalassiosira pseudonana: 5 reactions and 28 genes.

reaction | equation | compartment | EC | gene rule | PMID
2,3,4-saturated fatty acyl-CoA synthetase | a 2,3,4-saturated fatty acid + CoA + ATP => a 2,3,4-saturated fatty acyl CoA + diphosphate + AMP | cytosol | - | (THAPSDRAFT_29867) or (THAPSDRAFT_25042 and THAPSDRAFT_25022) or (THAPSDRAFT_13156) or (THAPSDRAFT_11953 and THAPSDRAFT_262242) or (THAPS_263105 and THAPSDRAFT_270334) | -
acyl-CoA oxidase (octadecanoyl-CoA), peroxisomal | a 2,3,4-saturated fatty acyl CoA + dioxygen => a (2E)-2-enoyl-CoA + hydrogen peroxide | cytosol | - | (THAPSDRAFT_263878) or (THAPSDRAFT_36742) | -
(3S)-3-hydroxyacyl-CoA hydro-lyase | a (2E)-2-enoyl-CoA + H2O => a 2,3,4-saturated (3S)-3-hydroxyacyl-CoA | cytosol | - | (THAPSDRAFT_34511) or (THAPSDRAFT_3627) or (THAPSDRAFT_26365) or (THAPSDRAFT_261905) or (THAPS_269199 and THAPSDRAFT_34511) or (THAPSDRAFT_268835) or (THAPS_269199) or (THAPSDRAFT_32944) or (THAPSDRAFT_268338) or (THAPSDRAFT_263931) or (THAPSDRAFT_974) or (THAPSDRAFT_11332) | -
(S)-3-hydroxyacyl-CoA:NAD+ oxidoreductase | a 2,3,4-saturated (3S)-3-hydroxyacyl-CoA + NAD+ => a 2,3,4-saturated 3-oxoacyl-CoA + NADH + H+ | cytosol | - | (THAPSDRAFT_26365) or (THAPSDRAFT_3627) or (THAPSDRAFT_11182) or (THAPSDRAFT_268338) or (THAPS_263178) or (THAPSDRAFT_25016) or (THAPSDRAFT_974) or (THAPSDRAFT_2669) or (THAPS_17039) | -
2-methylacetoacetyl-CoA thiolase [misleading] | a 2,3,4-saturated 3-oxoacyl-CoA + CoA => a 2,3,4-saturated fatty acyl CoA + acetyl-CoA | cytosol | - | (THAPSDRAFT_3627) or (THAPSDRAFT_26365) or (THAPSDRAFT_34809) or (THAPSDRAFT_36742) or (THAPSDRAFT_28651) | -

Subsystem: fatty acid beta-oxidation II (peroxisome)